miBC2022_Anaerocaecibacter_muris_CLA_AA_M11-draft (thh32/MiMiC2): erythro-tetrahydrobiopterin biosynthesis I
Organism: an organism or community that the file does not name
5 reactions and 1 gene.

1. GTP 7,8-8,9-dihydrolase (rxn00299_c0), EC 3.5.4.16
   H2O + GTP -> 2 H+ + Formate + 7,8-Dihydroneopterin 3'-triphosphate  (cytosol)
   Genes: NODE_1_length_400106_cov_444.264081_340822_341382

2. formamidopyrimidine nucleoside triphosphate amidohydrolase (rxn03419_c0), EC 3.5.4.16
   H2O + Formamidopyrimidine nucleoside triphosphate <-> H+ + Formate + 2,5-Diaminopyrimidine nucleoside triphosphate  (cytosol)
   Genes: NODE_1_length_400106_cov_444.264081_340822_341382

3. 2,5-Diaminopyrimidine nucleoside triphosphate mutase (rxn03421_c0), EC 3.5.4.16
   2,5-Diaminopyrimidine nucleoside triphosphate <-> 2,5-Diamino-6-(5'-triphosphoryl-3',4'-trihydroxy-2'-oxopentyl)- amino-4-oxopyrimidine  (cytosol)
   Genes: NODE_1_length_400106_cov_444.264081_340822_341382

4. 2-Amino-4-hydroxy-6-(erythro-1,2,3-trihydroxypropyl) dihydropteridine triphosphate hydrolase (rxn03174_c0), EC 3.5.4.16
   2,5-Diamino-6-(5'-triphosphoryl-3',4'-trihydroxy-2'-oxopentyl)- amino-4-oxopyrimidine -> H2O + 7,8-Dihydroneopterin 3'-triphosphate  (cytosol)
   Genes: NODE_1_length_400106_cov_444.264081_340822_341382

5. GTP 8,9-hydrolase (rxn00302_c0), EC 3.5.4.16
   H2O + GTP -> H+ + Formamidopyrimidine nucleoside triphosphate  (cytosol)
   Genes: NODE_1_length_400106_cov_444.264081_340822_341382